Folate biosynthesis in Clostridiales bacterium CIM:MAG 131 (metagenomic species pangenome msp_0410)
Subsystem of Gut microbiome atlas model msp_0410, a genome-scale metabolic model of Clostridiales bacterium CIM:MAG 131 (metagenomic species pangenome msp_0410). It holds 3 reactions.
The model file names no subsystems; reactions are grouped by the subsystem or pathway that their identifiers have in BiGG, VMH, KEGG or MetaCyc, so a group may be only a fragment of its pathway.

1. Tetrahydrofolate:L-glutamate gamma-ligase (ADP-forming) (rxn00689), EC 6.3.2.17
   ATP + L-Glutamate + Tetrahydrofolate => ADP + Phosphate + H+ + THF-L-glutamate  (cytosol)

2. 7,8-dihydropteroate:L-glutamate ligase (ADP-forming) (rxn01603), EC 6.3.2.12, 6.3.2.17
   ATP + L-Glutamate + Dihydropteroate => ADP + Phosphate + H+ + Dihydrofolate  (cytosol)

3. 2-Amino-4-hydroxy-6-(erythro-1,2,3-trihydroxypropyl) (rxn02986), EC 4.2.3.12
   7,8-Dihydroneopterin 3'-triphosphate <=> H+ + Triphosphate + 6-Pyruvoyltetrahydropterin  (cytosol)